Mergem of iBsu1103v2 translated to bigg (mergem v1.1.0) (felipeg210303/Bacillus_GEMs_Paper): Alanine and Aspartate Metabolism
Organism: an organism or community that the file does not name
4 reactions and 5 genes.
The model file names no subsystems; reactions are grouped by the subsystem or pathway that their identifiers have in BiGG, VMH, KEGG or MetaCyc, so a group may be only a fragment of its pathway.

1. L-Asparagine amidohydrolase, EC 3.5.1.38
   H2O_H2O + L-Asparagine_C4H8N2O3 → NH3_H4N + L-Aspartate_C4H6NO4  (cytosol)
   Genes: peg.2363 or peg.270

2. L-Aspartate ammonia-lyase, EC 4.3.1.1
   L-Aspartate_C4H6NO4 ⇌ NH3_H4N + Fumarate_C4H2O4  (cytosol)
   Genes: peg.2362

3. L-Alanine racemase, EC 5.1.1.1
   L-Alanine_C3H7NO2 ⇌ D-Alanine_C3H7NO2  (cytosol)
   Genes: peg.464

4. D-AlanineD-Alanine ligase (ADP-forming)
   ATP_C10H13N5O13P3 + 2 D-Alanine_C3H7NO2 → ADP_C10H13N5O10P2 + Phosphate_HO4P + H+_H + Ala-Ala_C6H12N2O3  (cytosol)
   Genes: peg.456

Genes: peg.456, peg.2362, peg.2363, peg.270, peg.464